Nicotinate and nicotinamide metabolism - Bacillus cereus ATCC 14579
KEGG pathway bce00760
Organism: Bacillus cereus ATCC 14579 (Prokaryotes > Bacteria > Bacilli > Bacillus)
Derived from the reference map by orthology, which does not show that the pathway is active here.
Class: Metabolism > Metabolism of cofactors and vitamins

NAD biosynthesis, aspartate => quinolinate => NAD (module M00115, complete in this genome)
1. L-Aspartate => Iminoaspartate. L-Aspartate + Oxygen <=> Iminoaspartate + Hydrogen peroxide (R00481, EC 1.4.3.16). Catalysed by L-aspartate oxidase: BC4423.
2. Iminoaspartate => Quinolinate. Quinolinate + 2 H2O + Orthophosphate <=> Iminoaspartate + Glycerone phosphate (R04292, EC 2.5.1.72). Catalysed by quinolinate synthase: BC4421.
3. Quinolinate => Nicotinate D-ribonucleotide. Nicotinate D-ribonucleotide + Diphosphate + CO2 <=> Quinolinate + 5-Phospho-alpha-D-ribose 1-diphosphate (R03348, EC 2.4.2.19). Catalysed by nicotinate-nucleotide pyrophosphorylase (carboxylating): BC4422.
4. Nicotinate D-ribonucleotide <=> Deamino-NAD+. ATP + Nicotinate D-ribonucleotide <=> Diphosphate + Deamino-NAD+ (R03005, EC 2.7.7.18). Catalysed by nicotinate-nucleotide adenylyltransferase: BC4329.
5. Deamino-NAD+ => NAD+. ATP + Deamino-NAD+ + Ammonia <=> AMP + Diphosphate + NAD+ (R00189, EC 6.3.1.5). Catalysed by NAD+ synthase: BC1994.

Further reactions
* Succinate semialdehyde => Succinate. Succinate semialdehyde + NAD+ + H2O <=> Succinate + NADH + H+ (R00713, EC 1.2.1.16). Catalysed by succinate-semialdehyde dehydrogenase / glutarate-semialdehyde dehydrogenase: BC0357.
* Succinate semialdehyde => Succinate. Succinate semialdehyde + NADP+ + H2O <=> Succinate + NADPH + H+ (R00714, EC 1.2.1.16, 1.2.1.79). Catalysed by succinate-semialdehyde dehydrogenase / glutarate-semialdehyde dehydrogenase: BC0357.
* Nicotinate D-ribonucleotide <=> Nicotinate. Nicotinate D-ribonucleotide + Diphosphate + ADP + Orthophosphate <=> Nicotinate + 5-Phospho-alpha-D-ribose 1-diphosphate + ATP + H2O + H+ (R01724, EC 6.3.4.21). Catalysed by nicotinate phosphoribosyltransferase: BC0597, BC4685.
* Nicotinate D-ribonucleotide => Nicotinate D-ribonucleoside. Nicotinate D-ribonucleotide + H2O <=> Nicotinate D-ribonucleoside + Orthophosphate (R03346, EC 3.1.3.5). Catalysed by 5'-nucleotidase: BC4100; 5'-nucleotidase / UDP-sugar diphosphatase: BC3121.
* Nicotinate D-ribonucleoside <=> Nicotinate. Nicotinate D-ribonucleoside + Orthophosphate <=> Nicotinate + alpha-D-Ribose 1-phosphate + H+ (R02295, EC 2.4.2.1). Catalysed by purine-nucleoside phosphorylase: BC4086; purine-nucleoside phosphorylase: BC1463.
* Nicotinamide D-ribonucleotide <=> NAD+. ATP + Nicotinamide D-ribonucleotide <=> Diphosphate + NAD+ (R00137, EC 2.7.7.18). Catalysed by nicotinate-nucleotide adenylyltransferase: BC4329.
* NAD+ => NADP+. ATP + NAD+ <=> ADP + NADP+ (R00104, EC 2.7.1.23). Catalysed by NAD+ kinase: BC1199, BC4642.
* NAD+ => Nicotinamide. NAD+ + Histone N6-acetyl-L-lysine + H2O <=> Nicotinamide + Histone-L-lysine + O-Acetyl-ADP-ribose + H+ (R10633, EC 2.3.1.286). Catalysed by NAD-dependent protein deacetylase/lipoamidase: BC3062.
* NAD+ => Nicotinamide. NAD+ + Protein N6-acetyl-L-lysine + H2O <=> Nicotinamide + Protein lysine + O-Acetyl-ADP-ribose + H+ (R10634, EC 2.3.1.286). Catalysed by NAD-dependent protein deacetylase/lipoamidase: BC3062.
* Nicotinamide D-ribonucleotide => Nicotinamide-beta-riboside. Nicotinamide D-ribonucleotide + H2O <=> Nicotinamide-beta-riboside + Orthophosphate (R02323, EC 3.1.3.5). Catalysed by 5'-nucleotidase: BC4100; 5'-nucleotidase / UDP-sugar diphosphatase: BC3121.
* Nicotinamide-beta-riboside <=> Nicotinamide. Nicotinamide-beta-riboside + Orthophosphate <=> Nicotinamide + alpha-D-Ribose 1-phosphate (R02294, EC 2.4.2.1). Catalysed by purine-nucleoside phosphorylase: BC4086; purine-nucleoside phosphorylase: BC1463.

Modules complete in this genome
* NAD biosynthesis, aspartate => quinolinate => NAD (M00115)
